Path2Models BMID000000141069: beta-Alanine metabolism
Organism: Salmonella enterica subsp. arizonae serovar 62:z4,z23:- str. RSK2980
9 reactions and 14 genes.
The model assigns no subsystems; reactions are grouped by the KEGG pathway of their KEGG reaction, so a group may be only a fragment of its pathway. Arrows are two-way because the pipeline did not curate directions.

1. S-adenosylmethioninamine:spermidine 3-aminopropyltransferase, EC 2.5.1.16, 2.5.1.22
   H(+) + 5'-S-methyl-5'-thioadenosine + spermine(4+) ⇌ spermidine(3+) + S-adenosylmethioninaminium  (intracellular)
   Genes: SARI_02828

2. Propanoyl-CoA:(acceptor) 2,3-oxidoreductase, EC 1.3.8.7, 1.3.99.3
   H(+) + propionyl-CoA(4-) + FAD ⇌ H(+) + FADH2 + acryloyl-CoA(4-)  (intracellular)
   Genes: SARI_02573

3. 3-Hydroxypropionyl-CoA hydro-lyase, EC 4.2.1.116, 4.2.1.17
   H2O + acryloyl-CoA(4-) ⇌ 3-hydroxypropanoyl-CoA(4-)  (intracellular)
   Genes: SARI_00511 or SARI_03676 or MetaCyc_GH9O_3218_MONOMER

4. beta-alanine:2-oxoglutarate aminotransferase, EC 2.6.1.19, 2.6.1.55
   3-oxopropanoate + L-glutamate ⇌ beta-alanine zwitterion + 2-oxoglutarate  (intracellular)
   Genes: SARI_00181 or MetaCyc_GH9O_3460_MONOMER

5. (R)-Pantoate:beta-alanine ligase (AMP-forming), EC 6.3.2.1
   H(+) + diphosphate(3-) + AMP + (R)-pantothenate ⇌ beta-alanine zwitterion + ATP + (R)-pantoate  (intracellular)
   Genes: SARI_02817 or MetaCyc_GH9O_222_MONOMER

6. L-aspartate 1-carboxy-lyase (beta-alanine-forming), EC 4.1.1.11, 4.1.1.15
   H(+) + L-aspartate(1-) ⇌ CO(2) + beta-alanine zwitterion  (intracellular)
   Genes: SARI_02818 or MetaCyc_GH9O_221_MONOMER

7. L-Alanine:3-oxopropanoate aminotransferase, EC 2.6.1.18
   3-oxopropanoate + L-alanine zwitterion ⇌ beta-alanine zwitterion + pyruvate  (intracellular)
   Genes: SARI_00181

8. 4-aminobutanal:NAD+ 1-oxidoreductase, EC 1.2.1.-, 1.2.1.19, 1.2.1.3
   H2O + 4-ammoniobutanal + NAD(+) ⇌ 2 H(+) + NADH(2-) + 4-aminobutanoate  (intracellular)
   Genes: SARI_01380 or MetaCyc_GH9O_1685_MONOMER

9. 5,6-Dihydrouracil:NAD+ oxidoreductase, EC 1.3.1.1
   H(+) + NADH(2-) + uracil ⇌ 5,6-dihydrouracil + NAD(+)  (intracellular)
   Genes: MetaCyc_GH9O_827_MONOMER